Aliivibrio_sp_A20_bc64_testmultiplegenomes (TheMEMOLab/SalmonMicrobialGenomeAtlas_SMGA): Peptide metabolism
Organism: an organism or community that the file does not name
18 reactions and 6 genes.

1. Hydrolysis of L-alanyl-L-aspartate (ALAASP1c)
   L-alanyl-L-aspartate + H2O <=> L-alanine + L-aspartate  (cytosol)
   Genes: Aliivibrio_sp._A20_bc64__testmultiplegenomes.RAST.CDS.1323 or Aliivibrio_sp._A20_bc64__testmultiplegenomes.RAST.CDS.1817 or Aliivibrio_sp._A20_bc64__testmultiplegenomes.RAST.CDS.2078 or (Aliivibrio_sp._A20_bc64__testmultiplegenomes.RAST.CDS.1144 or Aliivibrio_sp._A20_bc64__testmultiplegenomes.RAST.CDS.1478) or Aliivibrio_sp._A20_bc64__testmultiplegenomes.RAST.CDS.1817 or Aliivibrio_sp._A20_bc64__testmultiplegenomes.RAST.CDS.112

2. Hydrolysis of L-alanyl-L-glutamine (ALAGLN1c)
   L-alanyl-L-glutamine + H2O <=> L-alanine + L-glutamine  (cytosol)
   Genes: Aliivibrio_sp._A20_bc64__testmultiplegenomes.RAST.CDS.1323 or Aliivibrio_sp._A20_bc64__testmultiplegenomes.RAST.CDS.1817 or Aliivibrio_sp._A20_bc64__testmultiplegenomes.RAST.CDS.2078 or (Aliivibrio_sp._A20_bc64__testmultiplegenomes.RAST.CDS.1478 or Aliivibrio_sp._A20_bc64__testmultiplegenomes.RAST.CDS.1144) or Aliivibrio_sp._A20_bc64__testmultiplegenomes.RAST.CDS.1817 or Aliivibrio_sp._A20_bc64__testmultiplegenomes.RAST.CDS.112

3. Hydrolysis of L-alanyl-L-glutamate (ALAGLU1c)
   L-alanyl-L-glutamate + H2O <=> L-alanine + L-glutamate  (cytosol)
   Genes: Aliivibrio_sp._A20_bc64__testmultiplegenomes.RAST.CDS.1323 or Aliivibrio_sp._A20_bc64__testmultiplegenomes.RAST.CDS.1817 or Aliivibrio_sp._A20_bc64__testmultiplegenomes.RAST.CDS.2078 or (Aliivibrio_sp._A20_bc64__testmultiplegenomes.RAST.CDS.1144 or Aliivibrio_sp._A20_bc64__testmultiplegenomes.RAST.CDS.1478) or Aliivibrio_sp._A20_bc64__testmultiplegenomes.RAST.CDS.1817 or Aliivibrio_sp._A20_bc64__testmultiplegenomes.RAST.CDS.112

4. Hydrolysis of L-alanylglycine (ALAGLY1c)
   L-alanylglycine + H2O <=> L-alanine + Glycine  (cytosol)
   Genes: Aliivibrio_sp._A20_bc64__testmultiplegenomes.RAST.CDS.1323 or Aliivibrio_sp._A20_bc64__testmultiplegenomes.RAST.CDS.1817 or Aliivibrio_sp._A20_bc64__testmultiplegenomes.RAST.CDS.2078 or (Aliivibrio_sp._A20_bc64__testmultiplegenomes.RAST.CDS.1144 or Aliivibrio_sp._A20_bc64__testmultiplegenomes.RAST.CDS.1478) or Aliivibrio_sp._A20_bc64__testmultiplegenomes.RAST.CDS.1817 or Aliivibrio_sp._A20_bc64__testmultiplegenomes.RAST.CDS.112

5. Hydrolysis of L-alanyl-L-histidine (ALAHIS1c)
   L-alanyl-L-histidine + H2O <=> L-alanine + L-histidine  (cytosol)
   Genes: Aliivibrio_sp._A20_bc64__testmultiplegenomes.RAST.CDS.1323 or Aliivibrio_sp._A20_bc64__testmultiplegenomes.RAST.CDS.1817 or Aliivibrio_sp._A20_bc64__testmultiplegenomes.RAST.CDS.2078 or (Aliivibrio_sp._A20_bc64__testmultiplegenomes.RAST.CDS.1144 or Aliivibrio_sp._A20_bc64__testmultiplegenomes.RAST.CDS.1478) or Aliivibrio_sp._A20_bc64__testmultiplegenomes.RAST.CDS.1817 or Aliivibrio_sp._A20_bc64__testmultiplegenomes.RAST.CDS.112

6. Hydrolysis of L-alanyl-L-leucine (ALALEU1c)
   L-alanyl-L-leucine + H2O <=> L-alanine + L-leucine  (cytosol)
   Genes: Aliivibrio_sp._A20_bc64__testmultiplegenomes.RAST.CDS.1323 or Aliivibrio_sp._A20_bc64__testmultiplegenomes.RAST.CDS.1817 or Aliivibrio_sp._A20_bc64__testmultiplegenomes.RAST.CDS.2078 or (Aliivibrio_sp._A20_bc64__testmultiplegenomes.RAST.CDS.1144 or Aliivibrio_sp._A20_bc64__testmultiplegenomes.RAST.CDS.1478) or Aliivibrio_sp._A20_bc64__testmultiplegenomes.RAST.CDS.1817 or Aliivibrio_sp._A20_bc64__testmultiplegenomes.RAST.CDS.112

7. Hydrolysis of L-alanyl-L-threonine (ALATHR1c)
   L-alanyl-L-threonine + H2O <=> L-alanine + L-threonine  (cytosol)
   Genes: Aliivibrio_sp._A20_bc64__testmultiplegenomes.RAST.CDS.1323 or Aliivibrio_sp._A20_bc64__testmultiplegenomes.RAST.CDS.1817 or Aliivibrio_sp._A20_bc64__testmultiplegenomes.RAST.CDS.2078 or (Aliivibrio_sp._A20_bc64__testmultiplegenomes.RAST.CDS.1144 or Aliivibrio_sp._A20_bc64__testmultiplegenomes.RAST.CDS.1478) or Aliivibrio_sp._A20_bc64__testmultiplegenomes.RAST.CDS.1817 or Aliivibrio_sp._A20_bc64__testmultiplegenomes.RAST.CDS.112

8. Hydrolysis of L-methionyl-L-alanine (METALA1c)
   H2O + L-methionyl-L-alanine <=> L-alanine + L-methionine  (cytosol)
   Genes: Aliivibrio_sp._A20_bc64__testmultiplegenomes.RAST.CDS.1323 or Aliivibrio_sp._A20_bc64__testmultiplegenomes.RAST.CDS.1817 or Aliivibrio_sp._A20_bc64__testmultiplegenomes.RAST.CDS.2078 or (Aliivibrio_sp._A20_bc64__testmultiplegenomes.RAST.CDS.1144 or Aliivibrio_sp._A20_bc64__testmultiplegenomes.RAST.CDS.1478) or Aliivibrio_sp._A20_bc64__testmultiplegenomes.RAST.CDS.1817 or Aliivibrio_sp._A20_bc64__testmultiplegenomes.RAST.CDS.112

9. Hydrolysis of Glycyl-L-methionine (GLYMET1c)
   Glycyl-L-methionine + H2O <=> Glycine + L-methionine  (cytosol)
   Genes: Aliivibrio_sp._A20_bc64__testmultiplegenomes.RAST.CDS.1323 or Aliivibrio_sp._A20_bc64__testmultiplegenomes.RAST.CDS.1817 or Aliivibrio_sp._A20_bc64__testmultiplegenomes.RAST.CDS.2078 or (Aliivibrio_sp._A20_bc64__testmultiplegenomes.RAST.CDS.1478 or Aliivibrio_sp._A20_bc64__testmultiplegenomes.RAST.CDS.1144) or Aliivibrio_sp._A20_bc64__testmultiplegenomes.RAST.CDS.1817 or Aliivibrio_sp._A20_bc64__testmultiplegenomes.RAST.CDS.112

10. Hydrolysis of Glycyl-L-asparagine (GLYASN1c)
   Glycyl-L-asparagine + H2O <=> L-asparagine + Glycine  (cytosol)
   Genes: Aliivibrio_sp._A20_bc64__testmultiplegenomes.RAST.CDS.1323 or Aliivibrio_sp._A20_bc64__testmultiplegenomes.RAST.CDS.1817 or Aliivibrio_sp._A20_bc64__testmultiplegenomes.RAST.CDS.2078 or (Aliivibrio_sp._A20_bc64__testmultiplegenomes.RAST.CDS.1478 or Aliivibrio_sp._A20_bc64__testmultiplegenomes.RAST.CDS.1144) or Aliivibrio_sp._A20_bc64__testmultiplegenomes.RAST.CDS.1817 or Aliivibrio_sp._A20_bc64__testmultiplegenomes.RAST.CDS.112

11. Hydrolysis of Glycyl-L-aspartate (GLYASP1c)
   Glycyl-L-aspartate + H2O <=> L-aspartate + Glycine  (cytosol)
   Genes: Aliivibrio_sp._A20_bc64__testmultiplegenomes.RAST.CDS.1323 or Aliivibrio_sp._A20_bc64__testmultiplegenomes.RAST.CDS.1817 or Aliivibrio_sp._A20_bc64__testmultiplegenomes.RAST.CDS.2078 or (Aliivibrio_sp._A20_bc64__testmultiplegenomes.RAST.CDS.1144 or Aliivibrio_sp._A20_bc64__testmultiplegenomes.RAST.CDS.1478) or Aliivibrio_sp._A20_bc64__testmultiplegenomes.RAST.CDS.1817 or Aliivibrio_sp._A20_bc64__testmultiplegenomes.RAST.CDS.112

12. Hydrolysis of Glycyl-L-glutamine (GLYGLN1c)
   Glycyl-L-glutamine + H2O <=> L-glutamine + Glycine  (cytosol)
   Genes: Aliivibrio_sp._A20_bc64__testmultiplegenomes.RAST.CDS.1323 or Aliivibrio_sp._A20_bc64__testmultiplegenomes.RAST.CDS.1817 or Aliivibrio_sp._A20_bc64__testmultiplegenomes.RAST.CDS.2078 or (Aliivibrio_sp._A20_bc64__testmultiplegenomes.RAST.CDS.1478 or Aliivibrio_sp._A20_bc64__testmultiplegenomes.RAST.CDS.1144) or Aliivibrio_sp._A20_bc64__testmultiplegenomes.RAST.CDS.1817 or Aliivibrio_sp._A20_bc64__testmultiplegenomes.RAST.CDS.112

13. Hydrolysis of Glycyl-L-glutamate (GLYGLU1c)
   Glycyl-L-glutamate + H2O <=> L-glutamate + Glycine  (cytosol)
   Genes: Aliivibrio_sp._A20_bc64__testmultiplegenomes.RAST.CDS.1323 or Aliivibrio_sp._A20_bc64__testmultiplegenomes.RAST.CDS.1817 or Aliivibrio_sp._A20_bc64__testmultiplegenomes.RAST.CDS.2078 or (Aliivibrio_sp._A20_bc64__testmultiplegenomes.RAST.CDS.1478 or Aliivibrio_sp._A20_bc64__testmultiplegenomes.RAST.CDS.1144) or Aliivibrio_sp._A20_bc64__testmultiplegenomes.RAST.CDS.1817 or Aliivibrio_sp._A20_bc64__testmultiplegenomes.RAST.CDS.112

14. Hydrolysis of Glycylleucine (GLYLEUHYDROc), EC 3.4.11.2
   Glycylleucine + H2O <=> Glycine + L-leucine  (cytosol)
   Genes: Aliivibrio_sp._A20_bc64__testmultiplegenomes.RAST.CDS.1323 or Aliivibrio_sp._A20_bc64__testmultiplegenomes.RAST.CDS.1817 or Aliivibrio_sp._A20_bc64__testmultiplegenomes.RAST.CDS.2078 or (Aliivibrio_sp._A20_bc64__testmultiplegenomes.RAST.CDS.1478 or Aliivibrio_sp._A20_bc64__testmultiplegenomes.RAST.CDS.1144) or Aliivibrio_sp._A20_bc64__testmultiplegenomes.RAST.CDS.1817 or Aliivibrio_sp._A20_bc64__testmultiplegenomes.RAST.CDS.112

15. Hydrolysis of Glycylphenylalanine (GLYPHEHYc), EC 3.4.11.2, 3.4.13
   Glycylphenylalanine + H2O <=> Glycine + L-phenylalanine  (cytosol)
   Genes: Aliivibrio_sp._A20_bc64__testmultiplegenomes.RAST.CDS.1323 or Aliivibrio_sp._A20_bc64__testmultiplegenomes.RAST.CDS.1817 or Aliivibrio_sp._A20_bc64__testmultiplegenomes.RAST.CDS.2078 or (Aliivibrio_sp._A20_bc64__testmultiplegenomes.RAST.CDS.1478 or Aliivibrio_sp._A20_bc64__testmultiplegenomes.RAST.CDS.1144) or Aliivibrio_sp._A20_bc64__testmultiplegenomes.RAST.CDS.1817 or Aliivibrio_sp._A20_bc64__testmultiplegenomes.RAST.CDS.112

16. Hydrolysis of Prolylglycine (GLYPROPRO1c), EC 3.4.13.18
   Glycylproline + H2O <=> Glycine + L-proline  (cytosol)
   Genes: Aliivibrio_sp._A20_bc64__testmultiplegenomes.RAST.CDS.1323 or Aliivibrio_sp._A20_bc64__testmultiplegenomes.RAST.CDS.1817 or Aliivibrio_sp._A20_bc64__testmultiplegenomes.RAST.CDS.2078 or (Aliivibrio_sp._A20_bc64__testmultiplegenomes.RAST.CDS.1478 or Aliivibrio_sp._A20_bc64__testmultiplegenomes.RAST.CDS.1144) or Aliivibrio_sp._A20_bc64__testmultiplegenomes.RAST.CDS.1817 or Aliivibrio_sp._A20_bc64__testmultiplegenomes.RAST.CDS.112

17. Hydrolysis of Glycyl-L-tyrosine (GLYTYR1c)
   Glycyl-L-tyrosine + H2O <=> Glycine + L-tyrosine  (cytosol)
   Genes: Aliivibrio_sp._A20_bc64__testmultiplegenomes.RAST.CDS.1323 or Aliivibrio_sp._A20_bc64__testmultiplegenomes.RAST.CDS.1817 or Aliivibrio_sp._A20_bc64__testmultiplegenomes.RAST.CDS.2078 or (Aliivibrio_sp._A20_bc64__testmultiplegenomes.RAST.CDS.1144 or Aliivibrio_sp._A20_bc64__testmultiplegenomes.RAST.CDS.1478) or Aliivibrio_sp._A20_bc64__testmultiplegenomes.RAST.CDS.1817 or Aliivibrio_sp._A20_bc64__testmultiplegenomes.RAST.CDS.112

18. Gly-Cys aminopeptidase (AMPTASEGC)
   Gly-Cys + H2O => L-cysteine + Glycine  (cytosol)
   Genes: Aliivibrio_sp._A20_bc64__testmultiplegenomes.RAST.CDS.1323 or Aliivibrio_sp._A20_bc64__testmultiplegenomes.RAST.CDS.1817 or Aliivibrio_sp._A20_bc64__testmultiplegenomes.RAST.CDS.2078 or (Aliivibrio_sp._A20_bc64__testmultiplegenomes.RAST.CDS.1144 or Aliivibrio_sp._A20_bc64__testmultiplegenomes.RAST.CDS.1478) or Aliivibrio_sp._A20_bc64__testmultiplegenomes.RAST.CDS.1817 or Aliivibrio_sp._A20_bc64__testmultiplegenomes.RAST.CDS.112

Genes: Aliivibrio_sp._A20_bc64__testmultiplegenomes.RAST.CDS.1323, Aliivibrio_sp._A20_bc64__testmultiplegenomes.RAST.CDS.1817, Aliivibrio_sp._A20_bc64__testmultiplegenomes.RAST.CDS.2078, Aliivibrio_sp._A20_bc64__testmultiplegenomes.RAST.CDS.1144, Aliivibrio_sp._A20_bc64__testmultiplegenomes.RAST.CDS.1478, Aliivibrio_sp._A20_bc64__testmultiplegenomes.RAST.CDS.112